Path2Models BMID000000140552: Pantothenate and CoA biosynthesis
Organism: Ureaplasma parvum serovar 3 (strain ATCC 27815 / 27 / NCTC 11736)
2 reactions and 1 gene.
The model assigns no subsystems; reactions are grouped by the KEGG pathway of their KEGG reaction, so a group may be only a fragment of its pathway. Arrows are two-way because the pipeline did not curate directions.

1. CoA:apo-[acyl-carrier-protein] pantetheinephosphotransferase (MNXR35618_i), EC 2.7.8.-, 2.7.8.7
   CoA + apo-[acyl-carrier protein] <=> adenosine 3',5'-bisphosphate + holo-[acyl-carrier protein]  (intracellular)
   Genes: MetaCyc_GHAZ_412_MONOMER
   KEGG R01625

2. [Acyl-carrier-protein] 4'-pantetheine-phosphohydrolase (MNXR35616_i), EC 3.1.4.14
   H2O + holo-[acyl-carrier protein] <=> apo-[acyl-carrier protein] + D-pantetheine 4'-phosphate  (intracellular)
   KEGG R01623